methyl ketone biosynthesis (engineered) in an organism or community that the file does not name
Subsystem of agita_genomic (mishakula-group/Dechloromonas_agitata_GSM), a genome-scale metabolic model of an organism or community that the file does not name. It holds 46 reactions and 3 genes.

- 3-Hydroxypropanoyl-CoA-c0 <=> H2O-c0 + Acrylyl-CoA-c0 in the cytosol. 3-Hydroxypropionyl-CoA hydro-lyase (EC 4.2.1.17), encoded by NZ_KI912532_1_2270378_2272243. KEGG R03045; MetaNetX MNXR100691.
- 3-Hydroxyisovaleryl-CoA-c0 <=> H2O-c0 + H+-c0 + Dimethylacryloyl-CoA-c0 in the cytosol. 3-Hydroxyisopentyl-CoA hydro-lyase (EC 4.2.1.17), encoded by NZ_KI912532_1_2270378_2272243. KEGG R04137; MetaNetX MNXR97882.
- (S)-3-Hydroxydodecanoyl-CoA-c0 <=> H2O-c0 + (2E)-Dodecenoyl-CoA-c0 in the cytosol. (S)-3-Hydroxydodecanoyl-CoA hydro-lyase (EC 4.2.1.17), encoded by NZ_KI912532_1_2270378_2272243. KEGG R04170; MetaNetX MNXR97890.
- 2-methyl-3-hydroxy-butyryl-CoA-c0 <=> H2O-c0 + Tiglyl-CoA-c0 in the cytosol. (2S,3S)-3-Hydroxy-2-methylbutanoyl-CoA hydro-liase (EC 4.2.1.17), encoded by NZ_KI912532_1_2270378_2272243. KEGG R04204; MetaNetX MNXR97894.
- H2O-c0 + H+-c0 + Tiglyl-CoA-c0 <=> 3-Hydroxy-2-methyl-butyryl-CoA in the cytosol. Enoyl-CoA-hydratase-1 (EC 4.2.1.17), encoded by NZ_KI912532_1_2270378_2272243.
- H2O-c0 + Methacrylyl-CoA-c0 <=> (S)-3-Hydroxyisobutyryl-CoA-c0 in the cytosol. (S)-3-Hydroxyisobutyryl-CoA hydro-lyase (EC 4.2.1.17), encoded by NZ_KI912532_1_2270378_2272243. MetaNetX MNXR97885.
- (S)-3-Hydroxyhexadecanoyl-CoA-c0 <=> H2O-c0 + (2E)-Hexadecenoyl-CoA-c0 in the cytosol. (S)-3-Hydroxyhexadecanoyl-CoA hydro-lyase (EC 4.2.1.17), encoded by NZ_KI912532_1_2270378_2272243. KEGG R04738; MetaNetX MNXR97892.
- (S)-3-Hydroxytetradecanoyl-CoA-c0 <=> H2O-c0 + (2E)-Tetradecenoyl-CoA-c0 in the cytosol. (S)-3-Hydroxytetradecanoyl-CoA hydro-lyase (EC 4.2.1.17), encoded by NZ_KI912532_1_2270378_2272243. KEGG R04740; MetaNetX MNXR97891.
- (S)-Hydroxydecanoyl-CoA-c0 <=> H2O-c0 + (2E)-Decenoyl-CoA-c0 in the cytosol. (S)-Hydroxydecanoyl-CoA hydro-lyase (EC 4.2.1.17), encoded by NZ_KI912532_1_2270378_2272243. KEGG R04744; MetaNetX MNXR97889.
- (S)-Hydroxyoctanoyl-CoA-c0 <=> H2O-c0 + (2E)-Octenoyl-CoA-c0 in the cytosol. (S)-Hydroxyoctanoyl-CoA hydro-lyase (EC 4.2.1.17), encoded by NZ_KI912532_1_2270378_2272243. KEGG R04746; MetaNetX MNXR97888.
- (S)-Hydroxyhexanoyl-CoA-c0 <=> H2O-c0 + (2E)-Hexenoyl-CoA-c0 in the cytosol. (S)-Hydroxyhexanoyl-CoA hydro-lyase (EC 4.2.1.17), encoded by NZ_KI912532_1_2270378_2272243. KEGG R04749; MetaNetX MNXR97886.
- H2O-c0 + cis-2-Methyl-5-isopropylhexa-2,5-dienoyl-CoA <=> 3-Hydroxy-2,6-dimethyl-5-methylene-heptanoyl-CoA in the cytosol. cis-2-Methyl-5-isopropylhexa-2,5-dienoyl-CoA hydro-lyase (EC 4.2.1.17), encoded by NZ_KI912532_1_2270378_2272243. KEGG R06411; MetaNetX MNXR110228.
- H2O-c0 + trans-2-Methyl-5-isopropylhexa-2,5-dienoyl-CoA <=> 3-Hydroxy-2,6-dimethyl-5-methylene-heptanoyl-CoA in the cytosol. trans-2-Methyl-5-isopropylhexa-2,5-dienoyl-CoA hydro-lyase (EC 4.2.1.17), encoded by NZ_KI912532_1_2270378_2272243. KEGG R06412; MetaNetX MNXR110229.
- H2O-c0 + 5-Carboxy-2-pentenoyl-CoA <=> H+-c0 + (3S)-3-Hydroxyadipyl-CoA-c0 in the cytosol. (3S)-3-hydroxyacyl-CoA hydro-lyase (EC 4.2.1.17), encoded by NZ_KI912532_1_2270378_2272243. MetaNetX MNXR110666.
- NAD-c0 + (S)-3-Hydroxyhexadecanoyl-CoA-c0 <=> H+-c0 + NADH-c0 + 3-Oxopalmitoyl-CoA-c0 in the cytosol. (S)-3-Hydroxyhexadecanoyl-CoA:NAD+ oxidoreductase (EC 1.1.1.35), encoded by NZ_KI912532_1_2270363_2272231. KEGG R04737; MetaNetX MNXR100548.
- NAD-c0 + (S)-3-Hydroxydodecanoyl-CoA-c0 <=> H+-c0 + NADH-c0 + 3-Oxododecanoyl-CoA-c0 in the cytosol. (S)-3-hydroxydodecanoyl-CoA:NAD+ oxidoreductase (EC 1.1.1.35), encoded by NZ_KI912532_1_2270363_2272231. KEGG R04741; MetaNetX MNXR100546.
- NAD-c0 + (S)-Hydroxydecanoyl-CoA-c0 <=> H+-c0 + NADH-c0 + 3-Oxodecanoyl-CoA-c0 in the cytosol. (S)-hydroxydecanoyl-CoA:NAD+ oxidoreductase (EC 1.1.1.35), encoded by NZ_KI912532_1_2270363_2272231. KEGG R04743; MetaNetX MNXR100545.
- NAD-c0 + (S)-Hydroxyoctanoyl-CoA-c0 <=> H+-c0 + NADH-c0 + 3-Oxooctanoyl-CoA-c0 in the cytosol. (S)-hydroxyoctanoyl-CoA:NAD+ oxidoreductase (EC 1.1.1.35), encoded by NZ_KI912532_1_2270363_2272231. KEGG R04745; MetaNetX MNXR100544.
- NAD-c0 + (S)-Hydroxyhexanoyl-CoA-c0 <=> H+-c0 + NADH-c0 + 3-Oxohexanoyl-CoA-c0 in the cytosol. (S)-hydroxyhexanoyl-CoA:NAD+ oxidoreductase (EC 1.1.1.35), encoded by NZ_KI912532_1_2270363_2272231. KEGG R04748; MetaNetX MNXR100543.
- NAD-c0 + 3alpha,7alpha,24-Trihydroxy-5beta-cholestanoyl-CoA <=> H+-c0 + NADH-c0 + 3alpha,7alpha-Dihydroxy-5beta-24-oxocholestanoyl-CoA in the cytosol. 3alpha,7alpha,24-trihydroxy-5beta-cholestanoyl-CoA:NAD+ oxidoreductase (EC 1.1.1.35), encoded by NZ_KI912532_1_2270363_2272231. KEGG R04810; MetaNetX MNXR109134.
- NAD-c0 + 3alpha,7alpha,12alpha,24-Tetrahydroxy-5beta-cholestanoyl-CoA-c0 <=> H+-c0 + NADH-c0 + 3alpha,7alpha,12alpha-Trihydroxy-5beta-24-oxocholestanoyl-CoA in the cytosol. 3alpha,7alpha,12alpha,24-tetrahydroxy-5beta-cholestanoyl-CoA:NAD+ oxidoreductase (EC 1.1.1.35), encoded by NZ_KI912532_1_2270363_2272231. KEGG R04812; MetaNetX MNXR109136.
- NAD-c0 + (24R,25R)-3alpha,7alpha,12alpha,24-Tetrahydroxy-5beta-cholestan-26- oyl-CoA <=> H+-c0 + NADH-c0 + 3alpha,7alpha,12alpha-Trihydroxy-5beta-24-oxocholestanoyl-CoA in the cytosol. 3alpha,7alpha,12alpha,24-tetrahydroxy-5beta-cholestanoyl-CoA:NAD+ oxidoreductase (EC 1.1.1.35), encoded by NZ_KI912532_1_2270363_2272231.
- NAD-c0 + (Hydroxymethylphenyl)succinyl-CoA-c0 <=> H+-c0 + NADH-c0 + Benzoylsuccinyl-CoA in the cytosol. (3S)-3-Hydroxyacyl-CoA:NAD+ oxidoreductase (EC 1.1.1.35), encoded by NZ_KI912532_1_2270363_2272231. KEGG R05575; MetaNetX MNXR109693.
- H+-c0 + NADH-c0 + 3-Oxoadipyl-CoA-c0 => NAD-c0 + (3S)-3-Hydroxyadipyl-CoA-c0 in the cytosol. (S)-3-hydroxyacyl-CoA:NAD+ oxidoreductase (EC 1.1.1.35), encoded by NZ_KI912532_1_2270363_2272231. KEGG R06941; MetaNetX MNXR100555.
- NAD-c0 + (S)-3-Hydroxybutyryl-CoA-c0 => H+-c0 + NADH-c0 + Acetoacetyl-CoA-c0 in the cytosol. (S)-3-Hydroxybutanoyl-CoA:NAD+ oxidoreductase (EC 1.1.1.35), encoded by NZ_KI912532_1_2270363_2272231. KEGG R01975; MetaNetX MNXR100541. Closed in the default model.
- NAD-c0 + (S)-3-Hydroxyacyl-CoA-c0 <=> H+-c0 + NADH-c0 + 3-Oxoacyl-CoA-c0 in the cytosol. (3S)-3-Hydroxyacyl-CoA:NAD+ oxidoreductase (EC 1.1.1.35), encoded by NZ_KI912532_1_2270363_2272231. KEGG R01778; MetaNetX MNXR100551.
- H+-c0 + NADH-c0 + 3-Oxotetradecanoyl-CoA-c0 => NAD-c0 + (S)-3-Hydroxytetradecanoyl-CoA-c0 in the cytosol. (S)-3-Hydroxytetradecanoyl-CoA:NAD+ oxidoreductase (EC 1.1.1.35), encoded by NZ_KI912532_1_2270363_2272231. KEGG R04739; MetaNetX MNXR100547.
- NAD-c0 + 3-Hydroxy-OPC8-CoA <=> H+-c0 + NADH-c0 + 3-Oxo-OPC8-CoA in the cytosol. rxn07680 (EC 1.1.1.35), encoded by NZ_KI912532_1_2270363_2272231. KEGG R07890; MetaNetX MNXR111473.
- NAD-c0 + 3-Hydroxy-OPC6-CoA <=> H+-c0 + NADH-c0 + 3-Oxo-OPC6-CoA in the cytosol. rxn07684 (EC 1.1.1.35), encoded by NZ_KI912532_1_2270363_2272231. KEGG R07894; MetaNetX MNXR111477.
- NAD-c0 + 3-Hydroxy-OPC4-CoA <=> H+-c0 + NADH-c0 + 3-Oxo-OPC4-CoA in the cytosol. rxn07688 (EC 1.1.1.35), encoded by NZ_KI912532_1_2270363_2272231. KEGG R07898; MetaNetX MNXR111481.
- NAD-c0 + 3-Hydroxy-5-methylhex-4-enoyl-CoA <=> H+-c0 + NADH-c0 + 5-Methyl-3-oxo-4-hexenoyl-CoA in the cytosol. 3-hydroxy-5-methylhex-4-enoyl-CoA:NAD+ oxidoreductase (EC 1.1.1.35), encoded by NZ_KI912532_1_2270363_2272231. KEGG R08094; MetaNetX MNXR111673.
- H+-c0 + O2-c0 + strcoa-c0 => H2O2-c0 + (2E)-Octadecenoyl-CoA-c0 in the cytosol. acyl-CoA oxidase (octadecanoyl-CoA), peroxisomal (EC 1.3.3.6), encoded by NZ_KI912532_1_343137_344297.
- (S)-3-Hydroxyoctadecanoyl-CoA-c0 <=> H2O-c0 + (2E)-Octadecenoyl-CoA-c0 in the cytosol. 3-hydroxyacyl-CoA dehydratase (3-hydroxyoctadecanoyl-CoA) (EC 4.2.1.17), encoded by NZ_KI912532_1_2270378_2272243.
- (S)-3-Hydroxyacyl-CoA-c0 <=> H2O-c0 + trans-2-Enoyl-CoA in the cytosol. (3S)-3-Hydroxyacyl-CoA hydro-lyase (EC 4.2.1.17), encoded by NZ_KI912532_1_2270378_2272243. KEGG R02685; MetaNetX MNXR107667.
- (R)-3-Hydroxyacyl-CoA <=> H2O-c0 + cis-2,3-Dehydroacyl-CoA in the cytosol. (3R)-3-Hydroxyacyl-CoA hydro-lyase (EC 4.2.1.17), encoded by NZ_KI912532_1_2270378_2272243. KEGG R03224; MetaNetX MNXR108030.
- 3-Hydroxy-OPC8-CoA <=> H2O-c0 + trans-2-Enoyl-OPC8-CoA in the cytosol. rxn07679 (EC 4.2.1.17), encoded by NZ_KI912532_1_2270378_2272243. KEGG R07889; MetaNetX MNXR111472.
- 3-Hydroxy-OPC6-CoA <=> H2O-c0 + trans-2-Enoyl-OPC6-CoA in the cytosol. rxn07683 (EC 4.2.1.17), encoded by NZ_KI912532_1_2270378_2272243. KEGG R07893; MetaNetX MNXR111476.
- 3-Hydroxy-OPC4-CoA <=> H2O-c0 + trans-2-Enoyl-OPC4-CoA in the cytosol. rxn07687 (EC 4.2.1.17), encoded by NZ_KI912532_1_2270378_2272243. KEGG R07897; MetaNetX MNXR111480.
- H2O-c0 + (2E)-5-Methylhexa-2,4-dienoyl-CoA <=> 3-Hydroxy-5-methylhex-4-enoyl-CoA in the cytosol. 3-hydroxy-5-methylhex-4-enoyl-CoA hydro-lyase (EC 4.2.1.17), encoded by NZ_KI912532_1_2270378_2272243. KEGG R08093; MetaNetX MNXR111672.
- H2O-c0 + H+-c0 + Methacrylyl-CoA-c0 <=> 3-Hydroxyisobutyryl-CoA in the cytosol. Enoyl-CoA hydratase (EC 4.2.1.17), encoded by NZ_KI912532_1_2270378_2272243.
- NAD-c0 + (2R)-3-hydroxy-2-methylpropanoate <=> H+-c0 + NADH-c0 + (S)-Methylmalonate semialdehyde-c0 in the cytosol. 3-Hydroxy-2-methylpropanoate:NAD+ oxidoreductase (EC 1.1.1.35), encoded by NZ_KI912532_1_2270363_2272231.
- NAD-c0 + (S)-3-Hydroxyoctadecanoyl-CoA-c0 => H+-c0 + NADH-c0 + 3-Oxostearoyl-CoA-c0 in the cytosol. 3-hydroxyacyl-CoA dehydrogenase (3-oxooctadecanoyl-CoA) (EC 1.1.1.35), encoded by NZ_KI912532_1_2270363_2272231.
- O2-c0 + Palmitoyl-CoA-c0 => H2O2-c0 + (2E)-Hexadecenoyl-CoA-c0 in the cytosol. acyl-CoA oxidase (hexadecanoyl-CoA), peroxisomal (EC 1.3.3.6), encoded by NZ_KI912532_1_343137_344297.
- O2-c0 + Myristoyl-CoA-c0 => H2O2-c0 + (2E)-Tetradecenoyl-CoA-c0 in the cytosol. acyl-CoA oxidase (EC 1.3.3.6), encoded by NZ_KI912532_1_343137_344297.
- O2-c0 + Lauroyl-CoA-c0 => H2O2-c0 + (2E)-Dodecenoyl-CoA-c0 in the cytosol. acyl-CoA oxidase (dodecanoyl-CoA), peroxisomal (EC 1.3.3.6), encoded by NZ_KI912532_1_343137_344297.
- O2-c0 + Decanoyl-CoA-c0 => H2O2-c0 + (2E)-Decenoyl-CoA-c0 in the cytosol. acyl-CoA oxidase (decanoyl-CoA), peroxisomal (EC 1.3.3.6), encoded by NZ_KI912532_1_343137_344297.